One subsystem of Lactobacillus taiwanensis strain 609r (Tjmoutinho/Lactobacillus), a genome-scale metabolic model of Lactobacillus taiwanensis: 4 reactions and 5 genes.
The model file names no subsystems; reactions are grouped by the subsystem or pathway that their identifiers have in BiGG, VMH, KEGG or MetaCyc, so a group may be only a fragment of its pathway.

1. L-tyrosine carboxy-lyase (tyramine-forming), EC 4.1.1.25, 4.1.1.28
   H+ + L-Tyrosine -> CO2 + Tyramine  (cytosol)
   Genes: 508451_._4_._peg_._1955

2. 3,4-Dihydroxy-L-phenylalanine carboxy-lyase, EC 4.1.1.25, 4.1.1.28
   H+ + L-Dopa <-> CO2 + Dopamine  (cytosol)
   Genes: 508451_._4_._peg_._1955

3. 4-Hydroxyphenylpyruvate:oxygen oxidoreductase (decarboxylating), EC 1.2.3.13
   O2 + 2 p-hydroxyphenylpyruvate <-> 2 CO2 + 2 4-Hydroxyphenylacetate  (cytosol)
   Genes: 508451_._4_._peg_._1747

4. 3,4-Dihydroxyphenylethyleneglycol:NAD+ oxidoreductase, EC 1.1.1.1
   NAD + 3,4-Dihydroxyphenylethyleneglycol <-> NADH + H+ + 3,4-Dihydroxymandelaldehyde  (cytosol)
   Genes: 508451_._4_._peg_._416 or 508451_._4_._peg_._755 or 508451_._4_._peg_._983

Subsystem: Tyrosine metabolism